A KEGG organism pathway
Organism: Flavobacterium sp. SLB02 (Prokaryotes > Bacteria > Bacteroidota > Flavobacterium)
Derived from the reference map by orthology, which does not show that the pathway is active here.
Only part of this genome's gene assignments is listed here.

Reactions:
- Lactosylceramide => Glucosylceramide. Lactosylceramide + H2O <=> Glucosylceramide + D-Galactose (R03355, EC 3.2.1.23). Catalysed by beta-galactosidase: GIY83_03860, GIY83_10975.
- Gangliotriaosylceramide-II3 sulfate => Lactosylceramide sulfate. Gangliotriaosylceramide-II3 sulfate + H2O <=> Lactosylceramide sulfate + N-Acetyl-D-galactosamine (R12963, EC 3.2.1.52). Catalysed by hexosaminidase: GIY83_21555.
- Globoside => alpha-D-Galactosyl-(1->4)-beta-D-galactosyl-(1->4)-beta-D-glucosyl-(1<->1)-ceramide. alpha-D-Galactosyl-(1->4)-beta-D-galactosyl-(1->4)-beta-D-glucosyl-(1<->1)-ceramide + N-Acetyl-D-galactosamine <=> Globoside + H2O (R04184, EC 3.2.1.52). Catalysed by hexosaminidase: GIY83_21555.
- N-Acetyl-D-galactosaminyl-(N-acetylneuraminyl)-D-galactosyl-D-glucosylceramide => GM3. N-Acetyl-D-galactosaminyl-(N-acetylneuraminyl)-D-galactosyl-D-glucosylceramide + H2O <=> GM3 + N-Acetyl-D-galactosamine (R04586, EC 3.2.1.52). Catalysed by hexosaminidase: GIY83_21555.
- GA2 => Lactosylceramide. GA2 + H2O <=> Lactosylceramide + N-Acetyl-D-galactosamine (R03492, EC 3.2.1.52). Catalysed by hexosaminidase: GIY83_21555.

The pathway described above: Sphingolipid metabolism - Flavobacterium sp. SLB02
KEGG pathway flz00600
Class: Metabolism > Lipid metabolism
